A3R16 (sirno/niche_expansion_data): Glutamate metabolism
Organism: an organism or community that the file does not name
6 reactions and 10 genes.
The model file names no subsystems; reactions are grouped by the subsystem or pathway that their identifiers have in BiGG, VMH, KEGG or MetaCyc, so a group may be only a fragment of its pathway.

1. Glutaminase (GLUNpp), EC 6.3.5.5
   L-Glutamine + H2O → L-Glutamate + Ammonium  (periplasm)
   Genes: SEED_fig_6666666_304718_peg_4682

2. Glutamine synthetase (GLNS), EC 6.3.1.2
   ATP + L-Glutamate + Ammonium → ADP + L-Glutamine + H+ + Phosphate  (cytosol)
   Genes: SEED_fig_6666666_304718_peg_1609 or SEED_fig_6666666_304718_peg_3330

3. Glutaminase (GLUN), EC 6.3.5.5
   L-Glutamine + H2O → L-Glutamate + Ammonium  (cytosol)
   Genes: SEED_fig_6666666_304718_peg_2099 or SEED_fig_6666666_304718_peg_2878

4. Glutamate dehydrogenase  NAD (GLUDxi), EC 1.4.1.4
   L-Glutamate + H2O + Nicotinamide adenine dinucleotide → 2-Oxoglutarate + H+ + Nicotinamide adenine dinucleotide - reduced + Ammonium  (cytosol)
   Genes: SEED_fig_6666666_304718_peg_1083

5. Glutamate synthase  NADH2 (GLUSx), EC 1.4.1.14
   2-Oxoglutarate + L-Glutamine + H+ + Nicotinamide adenine dinucleotide - reduced → 2 L-Glutamate + Nicotinamide adenine dinucleotide  (cytosol)
   Genes: SEED_fig_6666666_304718_peg_404

6. Glutamate synthase (NADPH) (GLUSy), EC 1.4.1.13
   2-Oxoglutarate + L-Glutamine + H+ + Nicotinamide adenine dinucleotide phosphate - reduced → 2 L-Glutamate + Nicotinamide adenine dinucleotide phosphate  (cytosol)
   Genes: SEED_fig_6666666_304718_peg_1295 or SEED_fig_6666666_304718_peg_2793 or (SEED_fig_6666666_304718_peg_1295 and SEED_fig_6666666_304718_peg_1296)